Pantothenate and CoA biosynthesis - Paenibacillus sp. FSL R7-0331
KEGG pathway paee00770
Organism: Paenibacillus sp. FSL R7-0331 (Prokaryotes > Bacteria > Bacilli > Paenibacillus)
The steps and any description are KEGG's general ones. This genome's genes are matched to them by orthology.
Class: Metabolism > Metabolism of cofactors and vitamins

Pantothenate biosynthesis, valine/L-aspartate => pantothenate (module M00119, complete in this genome):
Step 1: L-Valine <=> 3-Methyl-2-oxobutanoic acid. L-Valine + 2-Oxoglutarate <=> 3-Methyl-2-oxobutanoic acid + L-Glutamate (R01214, EC 2.6.1.42). Catalysed by branched-chain amino acid aminotransferase: R70331_24555.
Step 2: 3-Methyl-2-oxobutanoic acid => 2-Dehydropantoate. 5,10-Methylenetetrahydrofolate + 3-Methyl-2-oxobutanoic acid + H2O <=> Tetrahydrofolate + 2-Dehydropantoate (R01226, EC 2.1.2.11). Catalysed by 3-methyl-2-oxobutanoate hydroxymethyltransferase: R70331_20230.
Step 3: 2-Dehydropantoate <=> (R)-Pantoate. (R)-Pantoate + NADP+ <=> 2-Dehydropantoate + NADPH + H+ (R02472, EC 1.1.1.169). Catalysed by 2-dehydropantoate 2-reductase: R70331_19465, R70331_23530.
Step 4: New starting compound: L-Aspartate => beta-Alanine. L-Aspartate <=> beta-Alanine + CO2 (R00489, EC 4.1.1.11). Catalysed by aspartate 1-decarboxylase: R70331_07205, R70331_20220; tyrosine decarboxylase / aspartate 1-decarboxylase: R70331_07125.
Step 5: (R)-Pantoate + beta-Alanine => Pantothenate. ATP + (R)-Pantoate + beta-Alanine <=> AMP + Diphosphate + Pantothenate (R02473, EC 6.3.2.1). Catalysed by pantoate--beta-alanine ligase: R70331_20225.

Coenzyme A biosynthesis, pantothenate => CoA (module M00120, complete in this genome):
Step 1: Pantothenate => D-4'-Phosphopantothenate. ATP + Pantothenate <=> ADP + D-4'-Phosphopantothenate (R03018, EC 2.7.1.33). Catalysed by type III pantothenate kinase: R70331_00320.
Step 2: D-4'-Phosphopantothenate => (R)-4'-Phosphopantothenoyl-L-cysteine. CTP + D-4'-Phosphopantothenate + L-Cysteine <=> CMP + Diphosphate + (R)-4'-Phosphopantothenoyl-L-cysteine (R04231, EC 6.3.2.5). Catalysed by phosphopantothenoylcysteine decarboxylase / phosphopantothenate---cysteine ligase: R70331_13090.
Step 3: (R)-4'-Phosphopantothenoyl-L-cysteine => Pantetheine 4'-phosphate. (R)-4'-Phosphopantothenoyl-L-cysteine <=> Pantetheine 4'-phosphate + CO2 (R03269, EC 4.1.1.36). Catalysed by phosphopantothenoylcysteine decarboxylase / phosphopantothenate---cysteine ligase: R70331_13090.
Step 4: Pantetheine 4'-phosphate <=> Dephospho-CoA. ATP + Pantetheine 4'-phosphate <=> Diphosphate + Dephospho-CoA (R03035, EC 2.7.7.3). Catalysed by pantetheine-phosphate adenylyltransferase: coaD (R70331_14320).
Step 5: Dephospho-CoA => CoA. ATP + Dephospho-CoA <=> ADP + CoA (R00130, EC 2.7.1.24). Catalysed by dephospho-CoA kinase: R70331_10365.

Pyrimidine degradation, uracil => beta-alanine, thymine => 3-aminoisobutanoate (module M00046, partly present):
Step 1: Uracil <=> 5,6-Dihydrouracil. 5,6-Dihydrouracil + NAD+ <=> Uracil + NADH + H+ (R00977, EC 1.3.1.1). Catalysed by dihydropyrimidine dehydrogenase (NAD+) subunit PreA: R70331_29895.
Step 2: 5,6-Dihydrouracil => 3-Ureidopropionate. 5,6-Dihydrouracil + H2O <=> 3-Ureidopropionate (R02269, EC 3.5.2.2). Catalysed by dihydropyrimidinase: R70331_29890.
Step 3: 3-Ureidopropionate => beta-Alanine. 3-Ureidopropionate + H2O <=> beta-Alanine + CO2 + Ammonia (R00905, EC 3.5.1.6). Catalysed by beta-ureidopropionase / N-carbamoyl-L-amino-acid hydrolase: R70331_01185.
Step 4: New starting compound: Thymine => (R)-5,6-Dihydrothymine. (R)-5,6-Dihydrothymine + NAD+ <=> Thymine + NADH + H+ (R11026, EC 1.3.1.1). Catalysed by dihydropyrimidine dehydrogenase (NAD+) subunit PreA: R70331_29895.
Step 5: (R)-5,6-Dihydrothymine => (R)-3-Ureidoisobutyrate. (R)-5,6-Dihydrothymine + H2O <=> (R)-3-Ureidoisobutyrate (R03055, EC 3.5.2.2). Catalysed by dihydropyrimidinase: R70331_29890.
Step 6: (R)-3-Ureidoisobutyrate => (R)-3-Amino-2-methylpropanoate. (R)-3-Ureidoisobutyrate + H2O <=> (R)-3-Amino-2-methylpropanoate + CO2 + Ammonia (R04666, EC 3.5.1.6). Catalysed by beta-ureidopropionase / N-carbamoyl-L-amino-acid hydrolase: R70331_01185.

Further reactions:
  3-Aminopropanal => beta-Alanine. 3-Aminopropanal + NAD+ + H2O <=> beta-Alanine + NADH + H+ (R00904, EC 1.2.1.3). Catalysed by aldehyde dehydrogenase (NAD+): R70331_26860.
  CoA + Apo-[acyl-carrier protein] => Acyl-carrier protein + Adenosine 3',5'-bisphosphate. CoA + Apo-[acyl-carrier protein] <=> Adenosine 3',5'-bisphosphate + Acyl-carrier protein (R01625, EC 2.7.8.7, 2.7.8.-). Catalysed by holo-[acyl-carrier protein] synthase: R70331_02630; 4'-phosphopantetheinyl transferase: R70331_07420.
  Pyruvate => (S)-2-Acetolactate. (S)-2-Acetolactate + CO2 <=> 2 Pyruvate (R00226, EC 2.2.1.6). Catalysed by acetolactate synthase I/II/III large subunit: R70331_06425, R70331_15510, R70331_20585, R70331_28785; acetolactate synthase I/III small subunit: R70331_06430.
  (S)-2-Acetolactate => (R)-2,3-Dihydroxy-3-methylbutanoate. (R)-2,3-Dihydroxy-3-methylbutanoate + NADP+ <=> (S)-2-Acetolactate + NADPH + H+ (R04439, EC 1.1.1.86). Catalysed by ketol-acid reductoisomerase: R70331_06435.
  (R)-2,3-Dihydroxy-3-methylbutanoate => 3-Methyl-2-oxobutanoic acid. (R)-2,3-Dihydroxy-3-methylbutanoate <=> 3-Methyl-2-oxobutanoic acid + H2O (R04441, EC 4.2.1.9). Catalysed by dihydroxy-acid dehydratase: R70331_08945.
  Pantetheine => Pantetheine 4'-phosphate. ATP + Pantetheine <=> ADP + Pantetheine 4'-phosphate (R02971, EC 2.7.1.33). Catalysed by type III pantothenate kinase: R70331_00320.
  N-((R)-Pantothenoyl)-L-cysteine => (R)-4'-Phosphopantothenoyl-L-cysteine. ATP + N-((R)-Pantothenoyl)-L-cysteine <=> ADP + (R)-4'-Phosphopantothenoyl-L-cysteine (R04391, EC 2.7.1.33). Catalysed by type III pantothenate kinase: R70331_00320.

Modules complete in this genome:
  Valine/isoleucine biosynthesis, pyruvate => valine / 2-oxobutanoate => isoleucine (M00019)
  Pantothenate biosynthesis, valine/L-aspartate => pantothenate (M00119)
  Coenzyme A biosynthesis, pantothenate => CoA (M00120)
